L_lactis_NZ9000 (DriesClose/Validation-PaRMMoSaHN): salinosporamide A biosynthesis
Organism: an organism or community that the file does not name
12 reactions and 3 genes.

1. Adenosine:phosphate alpha-D-ribosyltransferase, EC 2.4.2.1
   Phosphate + Adenosine <=> Adenine + Ribose 1-phosphate  (cytosol)
   Genes: KDHFCO_08290
   KEGG R01561; MetaNetX MNXR103343

2. Deoxyadenosine:orthophosphate ribosyltransferase, EC 2.4.2.1
   Phosphate + Deoxyadenosine <=> Adenine + deoxyribose-1-phosphate  (cytosol)
   Genes: KDHFCO_08290
   KEGG R02557; MetaNetX MNXR103344

3. Deoxyguanosine:orthophosphate ribosyltransferase, EC 2.4.2.2, 2.4.2.4
   Phosphate + Deoxyguanosine <=> Guanine + deoxyribose-1-phosphate  (cytosol)
   Genes: KDHFCO_05560 or KDHFCO_08290
   KEGG R01969; MetaNetX MNXR103346

4. guanosine:phosphate alpha-D-ribosyltransferase, EC 2.4.2.1
   Phosphate + Guanosine <=> Ribose 1-phosphate + Guanine  (cytosol)
   Genes: KDHFCO_08290
   KEGG R02147; MetaNetX MNXR103345

5. inosine:phosphate alpha-D-ribosyltransferase, EC 2.4.2.1
   Phosphate + Inosine <=> Ribose 1-phosphate + HYXN  (cytosol)
   Genes: KDHFCO_08290
   KEGG R01863; MetaNetX MNXR103347

6. Deoxyinosine:orthophosphate ribosyltransferase, EC 2.4.2.2, 2.4.2.4
   Phosphate + Deoxyinosine <=> HYXN + deoxyribose-1-phosphate  (cytosol)
   Genes: KDHFCO_05560 or KDHFCO_08290
   KEGG R02748; MetaNetX MNXR103348

7. deoxyuridine:orthophosphate 2-deoxy-D-ribosyltransferase, EC 2.4.2.2, 2.4.2.4
   Phosphate + Deoxyuridine <=> Uracil + deoxyribose-1-phosphate  (cytosol)
   Genes: KDHFCO_05560 or KDHFCO_08290
   KEGG R02484; MetaNetX MNXR97818

8. purine-nucleoside:phosphate ribosyltransferase, EC 2.4.2.1
   Phosphate + Nebularine <=> Ribose 1-phosphate + Purine  (cytosol)
   Genes: KDHFCO_08290
   KEGG R08368; MetaNetX MNXR103350

9. Chorismate pyruvatemutase, EC 5.4.99.5
   Chorismate => Prephenate  (cytosol)
   Genes: KDHFCO_09950
   KEGG R01715; MetaNetX MNXR96708

10. N-Ribosylnicotinamide:orthophosphate ribosyltransferase, EC 2.4.2.1
   Phosphate + N-Ribosylnicotinamide => H+ + Ribose 1-phosphate + Nicotinamide  (cytosol)
   Genes: KDHFCO_08290
   KEGG R02294; MetaNetX MNXR103048

11. Nicotinate D-ribonucleoside:orthophosphate ribosyltransferase, EC 2.4.2.1
   Phosphate + Nicotinate D-ribonucleoside => H+ + Ribose 1-phosphate + Niacin  (cytosol)
   Genes: KDHFCO_08290
   KEGG R02295; MetaNetX MNXR102011

12. Xanthosine:orthophosphate ribosyltransferase, EC 2.4.2.1
   Phosphate + Xanthosine => Ribose 1-phosphate + XAN  (cytosol)
   Genes: KDHFCO_08290
   KEGG R02297; MetaNetX MNXR103349

Genes: KDHFCO_08290, KDHFCO_09950, KDHFCO_05560